Pathway: Sulfur cycle - Sutterella wadsworthensis
KEGG pathway sws01320
Organism: Sutterella wadsworthensis (Prokaryotes > Bacteria > Betaproteobacteria > Sutterella)
Genes are placed on KEGG's reference pathway by orthology. The organism may not use every step.
Class: Pathway map

Sulfur is one of the six most common chemical elements CHNOPS that constitute living organisms. This map shows a biogeochemical cycle of sulfur compounds and how different microorganisms are responsible for chemical transformations under different environments including atmospheric, hydrospheric and lithospheric environments. Details of chemical reactions and responsible enzymes are shown in map00920 for Sulfur metabolism. Here chemical transformations are represented by KEGG modules, including sulfur reduction from elemental sulfur to hydrogen sulfide by sulfur-reducing bacteria and archaea, sulfide oxidation from hydrogen sulfide to elemental sulfur by sulfur-oxidizing phototrophs, sulfur oxidataion from thiosulfate to sulfate by sulfur-oxidizing chemotrophs, dissimilatory sulfate reduction by sulfate-reducing bacteria and archaea, and assimilatory sulfate reduction by both prokaryotes and eukaryotes excluding animals.

## Reactions
  Hydrogen sulfide => L-Cysteine. O-Acetyl-L-serine + Hydrogen sulfide <=> L-Cysteine + Acetate (R00897, EC 2.5.1.47). Catalysed by cysteine synthase: cysK (I6J16_10830).

## Modules complete in this genome
  Cysteine biosynthesis, serine => cysteine (M00021)
